Starch and sucrose metabolism in an organism or community that the file does not name
Subsystem of Recon2.2_FBC_trimmed_final (PhysiCelldFBA/dfba_sbml_models), a genome-scale metabolic model of an organism or community that the file does not name. It holds 7 reactions and 12 genes.
The model file names no subsystems; reactions are grouped by the subsystem or pathway that their identifiers have in BiGG, VMH, KEGG or MetaCyc, so a group may be only a fragment of its pathway.

1. UDPglucose pyrophosphohydrolase (UDPGP), EC 3.6.1.45, 3.6.1.8, 3.6.1.9
   H2O + UDP-D-glucose(2-) => alpha-D-glucose 1-phosphate(2-) + 2 H+ + UMP(2-)  (cytoplasm)
   Genes: HGNC_3356 or HGNC_3357 or HGNC_3358

2. glycogenin self-glucosylation (GGNG)
   Tyr-194 of apo-glycogenin protein (primer for glycogen synthesis) + 8 UDP-D-glucose(2-) => primed glycogenin (glycogenin-8[1,4-Glc]) + 8 H+ + 8 UDP(3-)  (cytoplasm)
   Genes: (HGNC_4699 and HGNC_4706) or (HGNC_4699 and HGNC_4707) or (HGNC_4700 and HGNC_4706) or (HGNC_4700 and HGNC_4707)

3. glycogen synthase (ggn -> glygn1) (GLGNS1)
   primed glycogenin (glycogenin-8[1,4-Glc]) + 3 UDP-D-glucose(2-) => glycogen, structure 1 (glycogenin-11[1,4-Glc]) + 3 H+ + 3 UDP(3-)  (cytoplasm)
   Genes: (HGNC_4699 and HGNC_4706) or (HGNC_4699 and HGNC_4707) or (HGNC_4700 and HGNC_4706) or (HGNC_4700 and HGNC_4707)

4. 1,4-alpha-glucan branching enzyme (glygn1 -> glygn2) (GLBRAN)
   glycogen, structure 1 (glycogenin-11[1,4-Glc]) => glycogen, structure 2 (glycogenin-1,6-{7[1,4-Glc], 4[1,4-Glc]})  (cytoplasm)
   Genes: HGNC_4180

5. glycogen phosphorylase (glygn2 -> dxtrn) (GLPASE1)
   glycogen, structure 2 (glycogenin-1,6-{7[1,4-Glc], 4[1,4-Glc]}) + 3 phosphate => phosphorylase-limit dextrin (glycogenin-1,6{4[1,4-Glc], 4[1,4-Glc]}) + 3 alpha-D-glucose 1-phosphate(2-)  (cytoplasm)
   Genes: HGNC_9723 or HGNC_9725 or HGNC_9726

6. glycogen debranching enzyme (GLDBRAN)
   phosphorylase-limit dextrin (glycogenin-1,6{4[1,4-Glc], 4[1,4-Glc]}) + H2O => D-glucopyranose + glycogen, structure 3 (glycogenin-7[1,4-Glc])  (cytoplasm)
   Genes: HGNC_321

7. glycogen phosphorylase (amyls -> glc-D) (GLPASE2)
   glycogen, structure 3 (glycogenin-7[1,4-Glc]) + 7 H2O => Tyr-194 of apo-glycogenin protein (primer for glycogen synthesis) + 7 D-glucopyranose  (cytoplasm)
   Genes: HGNC_9723 or HGNC_9725 or HGNC_9726